853.0 (lanl/friendlyNets), a genome-scale metabolic model of Faecalibacterium prausnitzii: subsystems with one or two reactions
The model file names no subsystems; reactions are grouped by the subsystem or pathway that their identifiers have in BiGG, VMH, KEGG or MetaCyc, so a group may be only a fragment of its pathway.

- H2O + Isochorismate → Pyruvate + 2,3-Dihydroxy-2,3-dihydrobenzoate in the cytosol. Isochorismate pyruvate-hydrolase (EC 3.3.2.1), encoded by UYJ01529.1 or UYJ01564.1.
Subsystem: Biosynthesis of siderophore group nonribosomal peptides

- NADP + (S)-3-Hydroxybutyryl-CoA ⇌ NADPH + Acetoacetyl-CoA + H+ in the cytosol. (S)-3-Hydroxybutanoyl-CoA:NADP+ oxidoreductase (EC 1.1.1.157), encoded by UYJ02226.1.
Subsystem: Benzoate degradation

- L-Lysine + H+ → Cadaverine + CO2 in the cytosol. L-lysine carboxy-lyase (cadaverine-forming) (EC 4.1.1.18), encoded by UYJ01580.1.
- 2-Oxo-6-aminocaproate → delta1-Piperideine-2-carboxylate + H2O + H+ in the cytosol. 6-Amino-2-oxohexanoate cyclation, no gene assigned.
Subsystem: Lysine degradation

- S-Ribosylhomocysteine → Homocysteine + 4-5-dihydroxy-2-3-pentanedione in the cytosol. S-ribosylhomocysteine lyase (EC 4.4.1.21), encoded by UYJ01142.1.
Subsystem: S-adenosyl-L-methionine cycle I

- H2O + PPi → 2 Phosphate + H+ in the cytosol. diphosphate phosphohydrolase (EC 3.6.1.1), encoded by UYJ00477.1.
Subsystem: (aminomethyl)phosphonate degradation

- ATP + Acetate ⇌ Acetylphosphate + ADP in the cytosol. ATP:acetate phosphotransferase (EC 2.7.2.1, 2.7.2.15), encoded by UYJ00742.1.
- Phosphate + Acetyl-CoA ⇌ CoA + Acetylphosphate in the cytosol. acetyl-CoA:phosphate acetyltransferase (EC 2.3.1.8), encoded by UYJ01448.1.
Subsystem: Taurine and hypotaurine metabolism

- 2-Deoxy-D-gluconate + NAD ⇌ 3-Dehydro-2-deoxy-D-gluconate + NADH + H+ in the cytosol. 2-deoxy-D-gluconate 3-dehydrogenase (EC 1.1.1.125), encoded by UYJ00232.1 or UYJ00535.1.
Subsystem: 2-deoxy-D-glucose 6-phosphate degradation

- Acetaldehyde + NAD + CoA ⇌ NADH + Acetyl-CoA + H+ in the cytosol. acetaldehyde:NAD+ oxidoreductase (CoA-acetylating) (EC 1.2.1.10), encoded by UYJ00705.1.
- 2-Oxoglutarate + L-Phenylalanine ⇌ L-Glutamate + Phenylpyruvate in the cytosol. L-Phenylalanine:2-oxoglutarate aminotransferase (EC 2.6.1.1, 2.6.1.5, 2.6.1.57), encoded by UYJ00652.1 or UYJ00571.1 or UYJ00652.1 or UYJ01347.1.
Subsystem: Phenylalanine metabolism

- 2 Acetyl-CoA ⇌ CoA + Acetoacetyl-CoA in the cytosol. Acetyl-CoA:acetyl-CoA C-acetyltransferase (EC 2.3.1.9), encoded by UYJ02228.1 or UYJ02228.1.
Subsystem: Fatty Acid Degradation

- L-Aspartate4-semialdehyde + Pyruvate → Dihydrodipicolinate + 2 H2O + H+ in the cytosol. L-Aspartate-4-semialdehyde hydro-lyase (adding pyruvate and cyclizing) (EC 4.2.1.52), encoded by UYJ01792.1.
Subsystem: L-lysine biosynthesis I

- Dephospho-CoA + ATP → 2'-(5''-triphosphoribosyl)-3'-dephospho-CoA + Adenine in the cytosol. ATP:3'-dephospho-CoA 5-triphosphoribosyltransferase (EC 2.4.2.52, 2.7.8.25), encoded by UYJ02291.1.
Subsystem: citrate lyase activation

- Sedoheptulose 1,7-bisphosphate ⇌ D-Erythrose4-phosphate + Glycerone-phosphate in the cytosol. Sedoheptulose 1,7-bisphosphate D-glyceraldehyde-3-phosphate-lyase (EC 4.1.2.-, 4.1.2.13), encoded by UYJ00821.1.
- D-fructose-6-phosphate + Glyceraldehyde3-phosphate ⇌ D-Xylulose5-phosphate + D-Erythrose4-phosphate in the cytosol. D-Fructose 6-phosphate:D-glyceraldehyde-3-phosphate glycolaldehyde transferase (EC 2.2.1.1), encoded by UYJ00679.1 or UYJ00315.1 or UYJ00316.1 or UYJ00678.1.
Subsystem: Carbon fixation in photosynthetic organisms

- Farnesyldiphosphate + Isopentenyldiphosphate → trans,trans,cis-Geranylgeranyl diphosphate + PPi + H+ in the cytosol. Farnesyl diphosphate:Isopentenyl diphosphate farnesyl cistransferase (EC 2.5.1.-), encoded by UYJ01644.1.
Subsystem: rubber biosynthesis

- Butanal + NADH + H+ ⇌ n-Butanol + NAD in the cytosol. rxn02527 (EC 1.1.1.-), encoded by UYJ01280.1.
- ATP + CoA + Acetoacetate → PPi + AMP + H+ + Acetoacetyl-CoA in the cytosol. Acetoacetate:CoA ligase (AMP-forming) (EC 6.2.1.16), encoded by UYJ02643.1 or UYJ02642.1 or UYJ00960.1.
Subsystem: Butanoate metabolism

- Glycerone + Phosphoenolpyruvate ⇌ Pyruvate + Glycerone-phosphate in the cytosol. Phosphoenolpyruvate:glycerone phosphotransferase (EC 2.7.1.121), encoded by UYJ00649.1 or UYJ02392.1.
Subsystem: glycerol degradation V

- Cys-Gly + H2O ⇌ Glycine + L-Cysteine in the cytosol. L-cysteinylglycine dipeptidase (EC 3.4.11.1, 3.4.11.2, 3.4.11.23), encoded by UYJ00772.1.
Subsystem: Glutathione metabolism

- ADP [cytosol] + Phosphate [cytosol] + 4 H+ [extracellular space] ⇌ H2O [cytosol] + ATP [cytosol] + 3 H+ [cytosol]. F(1)-ATPase (EC 3.6.3.14, 7.1.2.2), encoded by UYJ00728.1 or UYJ01283.1 or UYJ00726.1 or UYJ01281.1 or UYJ00727.1 or UYJ01282.1 or (UYJ00729.1 and (UYJ00732.1 or UYJ01286.1) and (UYJ00724.1 or UYJ00725.1) and (UYJ00731.1 or UYJ01285.1) and (UYJ00733.1 or UYJ01287.1) and (UYJ01284.1 or UYJ00730.1)).
- ADP [cytosol] + Phosphate [cytosol] + 4 H+ [extracellular space] → H2O [cytosol] + ATP [cytosol] + 3 H+ [cytosol]. coupling factors (F0, F1 and CF1) (EC 3.6.3.14, 7.1.2.2), no gene assigned.
Subsystem: ATP biosynthesis

- Acetoacetate + H+ + Fumarate ⇌ Fumarylacetoacetate + H2O in the cytosol. 4-fumarylacetoacetate fumarylhydrolase (EC 3.7.1.2), encoded by UYJ00274.1.
- Pyruvate + L-Tyrosine → L-Alanine + p-hydroxyphenylpyruvate in the cytosol. L-tyrosine:pyruvate aminotransferase (EC 2.6.1.58), no gene assigned.
Subsystem: Tyrosine metabolism

- L-Alanine ⇌ D-Alanine in the cytosol. alanine racemase (EC 5.1.1.1), encoded by UYJ00711.1.
- ATP + 2 D-Alanine → ADP + Phosphate + H+ + Ala-Ala in the cytosol. D-AlanineD-Alanine ligase (ADP-forming) (EC 6.3.2.4), encoded by UYJ01383.1.
Subsystem: D-Alanine metabolism

- L-Malate ⇌ H2O + Fumarate in the cytosol. (S)-malate hydro-lyase (fumarate-forming) (EC 4.2.1.2), encoded by UYJ00199.1 or UYJ00198.1.
Subsystem: Citrate cycle (TCA cycle)

- NADH + H+ + Ubiquinone-8 → NAD + Ubiquinol-8 in the cytosol. dihydronicotinamide adenine dinucleotide-coenzyme Q reductase (EC 1.6.5.2, 1.6.5.3, 1.6.5.9), encoded by UYJ01083.1.
- Succinate + Ubiquinone-8 ⇌ Fumarate + Ubiquinol-8 in the cytosol. fumarate reductase complex (i.e. FRD, involved in anaerobic respiration, repressed in aerobic respiration) (EC 1.3.5.1, 1.3.99.1), encoded by UYJ01524.1.
Subsystem: aerobic respiration I (cytochrome c)

- Geranylgeranyl diphosphate + Isopentenyldiphosphate → pendp + PPi + H+ in the cytosol. geranylgeranyl-diphosphate:isopentenyl-diphosphate transtransferase (EC 2.5.1.81), encoded by UYJ01724.1.
Subsystem: ophiobolin F biosynthesis

- Selenide + H2O + ATP → Selenophosphate + Phosphate + AMP + 2 H+ in the cytosol. ATP:selenide, water phosphotransferase (EC 2.7.9.3), encoded by UYJ01874.1.
Subsystem: Selenocompound metabolism

- ATP + Glycerol → ADP + H+ + Glycerol-3-phosphate in the cytosol. ATP:glycerol 3-phosphotransferase (EC 2.7.1.30), encoded by UYJ02016.1.
- NAD + Glycerol ⇌ NADH + H+ + D-Glyceraldehyde in the cytosol. Glycerol:NAD+ oxidoreductase (EC 1.1.1.-, 1.1.1.1, 1.1.1.21), encoded by UYJ00705.1.
Subsystem: Glycerolipid metabolism

- ATP + CoA + ocdca → strcoa + PPi + AMP + H+ in the cytosol. acyl-coenzyme A ligase (EC 6.2.1.3), encoded by UYJ02643.1 or UYJ02642.1 or UYJ00960.1.
- ATP + CoA + Myristic acid → PPi + AMP + H+ + Myristoyl-CoA in the cytosol. acyl-coenzyme A ligase (EC 6.2.1.3), encoded by UYJ02643.1 or UYJ02642.1 or UYJ00960.1.
Subsystem: long-chain fatty acid activation

- FADH2 + Fumarate → FAD + Succinate + H+ in the cytosol. Succinate:(acceptor) oxidoreductase (EC 1.3.99.1), encoded by UYJ01524.1.
Subsystem: Carbon fixation pathways in prokaryotes

- UDP-N-acetylglucosamine + H+ + HMA → UDP-3-O-(beta-hydroxymyristoyl)-N-acetylglucosamine + ACP in the cytosol. (R)-3-Hydroxytetradecanoly-[acyl-carrier-protein]:UDP-N-acetyl-glucosamine 3-O-(3-hydroxytetradecanoyl)transferase (EC 2.3.1.129), encoded by UYJ02255.1 or UYJ02641.1 or UYJ02185.1.
Subsystem: Lipopolysaccharide biosynthesis

- Decanoate + ATP + ACP → PPi + AMP + H+ + Decanoyl-ACP in the cytosol. acyl-[acyl-carrier-protein] synthetase  (n-C10:0) (EC 6.2.1.20), encoded by UYJ02255.1 or UYJ02641.1 or UYJ02185.1.
Subsystem: 9-decynoate biosynthesis

- L-alanine-D-glutamate ⇌ L-alanine-L-glutamate in the cytosol. L-alanyl-gamma-glutamate epimerase (EC 5.1.1.-, 5.1.1.20), encoded by UYJ00319.1.
Subsystem: muropeptide degradation

- ATP + Sedoheptulose7-phosphate → ADP + H+ + Sedoheptulose 1,7-bisphosphate in the cytosol. ATP:Sedoheptulose 7-phosphate 1-phosphotransferase (EC 2.7.1.11), encoded by UYJ01818.1 or UYJ00916.1.
Subsystem: sedoheptulose bisphosphate bypass

- (2R,5Z)-4-methyl-5-[2-(phosphonatooxy)ethylidene]-2,5-dihydro-1,3-thiazole-2-carboxylate + 2 H+ + 4-Amino-2-methyl-5-diphosphomethylpyrimidine → CO2 + PPi + Thiamine phosphate in the cytosol. thiamin phosphate synthase (EC 2.5.1.3), encoded by UYJ00910.1.
Subsystem: thiamine diphosphate biosynthesis I (E. coli)

- Oxidized-flavodoxins + H2O + 1-Hydroxy-2-methyl-2-butenyl 4-diphosphate ⇌ Reduced-flavodoxins + 2 H+ + 2-C-methyl-D-erythritol2-4-cyclodiphosphate in the cytosol. rxn43581_c0 (EC 1.17.7.3), encoded by UYJ01648.1.
Subsystem: methylerythritol phosphate pathway I

- Phosphate + Maltotetraose → Glucose-1-phosphate + Amylotriose in the cytosol. maltodextrin phosphorylase (EC 2.4.1.1), encoded by UYJ02178.1.
Subsystem: glycogen degradation I

- 2-Amino-3-carboxymuconate semialdehyde → Quinolinate + H2O in the cytosol. rxn02989, no gene assigned.
Subsystem: Tryptophan metabolism

- H2O2 + 2-Oxo-6-aminocaproate → 5-Aminopentanoate + H2O + CO2 in the cytosol. RXN-8243, no gene assigned.
Subsystem: L-lysine degradation VII

- 1-4-Dihydroxy-2-naphthoate + Farnesylfarnesylgeraniol → CO2 + PPi + 2-Demethylmenaquinol 8 in the cytosol. 1,4-dihydroxy-2-naphthoate octaprenyltransferase (EC 2.5.1.74), no gene assigned.
- S-Adenosyl-L-methionine + 2-Octaprenyl-3-methyl-5-hydroxy-6-methoxy-1,4-benzoquinone → S-Adenosyl-homocysteine + H+ + Ubiquinol-8 in the cytosol. 5-demethylubiquinone-8 methyltransferase (EC 2.1.1.64), no gene assigned.
Subsystem: superpathway of chorismate metabolism

- UDP-N-acetyl-D-mannosamine + Undecaprenyl diphospho N-acetyl-glucosamine → N-Acetyl-beta-D-mannosaminyl-1,4-N-acetyl-D- glucosaminyldiphosphoundecaprenol + UDP in the cytosol. UDP-N-acetyl-D-mannosamine:N-acetyl-beta-D-glucosaminyldiphosphoundecaprenol beta-1,4-N-acetylmannosaminyltransferase (EC 2.4.1.187), no gene assigned.
Subsystem: poly(ribitol phosphate) wall teichoic acid biosynthesis I (B. subtilis)

- UDP-N-acetylglucosamine + Undecaprenylphosphate → UMP + Undecaprenyl diphospho N-acetyl-glucosamine in the cytosol. UDP-N-acetyl-D-glucosamine:undecaprenyl-phosphate N-acetyl-D-glucosamine phosphotransferase (EC 2.7.8.33), no gene assigned.
Subsystem: enterobacterial common antigen biosynthesis

- UDP + Trehalose 6-phosphate → UDP-glucose + D-glucose-6-phosphate in the cytosol. UDPglucose:D-glucose-6-phosphate 1-alpha-D-glucosyltransferase (EC 2.4.1.15), no gene assigned.
Subsystem: trehalose biosynthesis I

- L-Glutamine + ribose-5-phosphate + Glyceraldehyde3-phosphate → 3 H2O + Phosphate + Pyridoxal phosphate + L-Glutamate + H+ in the cytosol. pyridoxal 5'-phosphate synthase (glutamine hydrolyzing) (EC 4.3.3.6), no gene assigned.
Subsystem: pyridoxal 5'-phosphate biosynthesis II

- Dehydroalanine → 2-iminiopropanoate in the cytosol. rxn41492_c0, no gene assigned.
- H2O + 2-iminiopropanoate → NH3 + Pyruvate in the cytosol. rxn44493_c0, no gene assigned.
Subsystem: L-methionine biosynthesis I

- L-Cysteine → H+ + H2S + Dehydroalanine in the cytosol. rxn47875_c0, no gene assigned.
Subsystem: L-cysteine degradation II

- S-Sulfanylglutathione + O2 → (2S)-2-azaniumyl-5-{[(2R)-1-[(carboxylatomethyl)amino]-1-oxo-3-(sulfinatosulfanyl)propan-2-yl]amino}-5-oxopentanoate + H+ in the cytosol. S-sulfanylglutathione:oxygen oxidoreductase, no gene assigned.
- H2O + (2S)-2-azaniumyl-5-{[(2R)-1-[(carboxylatomethyl)amino]-1-oxo-3-(sulfinatosulfanyl)propan-2-yl]amino}-5-oxopentanoate → GSH + Sulfite in the cytosol. rxn41401_c0, no gene assigned.
Subsystem: sulfide oxidation III (persulfide dioxygenase)

- GSH + S → S-Sulfanylglutathione in the cytosol. R08677 (EC 1.13.11.18), no gene assigned.
Subsystem: sulfur oxidation II (Fe+3-dependent)

- O2 + 2-Oxoglutarate + Ciliatine → 1-Hydroxy-2-aminoethylphosphonate + CO2 + Succinate in the cytosol. (2-aminoethyl)phosphonate,2-oxoglutarate:oxygen oxidoreductase (1-hydroxylating) (EC 1.14.11.46), no gene assigned.
- O2 + 1-Hydroxy-2-aminoethylphosphonate → Phosphate + Glycine + 2 H+ in the cytosol. 2-amino-1-hydroxyethylphosphonate:oxygen 1-oxidoreductase (glycine-forming) (EC 1.13.11.78), no gene assigned.
Subsystem: 2-aminoethylphosphonate degradation III